# Cardiolipin Biosynthesis CL(a-13:0/18:2(9Z,11Z)/20:0/a-21:0) (SMP0406305)

Organism: Mus musculus
Category: Metabolite Pathway / Metabolic

## Description
Cardiolipin (CL) is an important component of the inner mitochondrial membrane where it constitutes about 20% of the total lipid composition. It is essential for the optimal function of numerous enzymes that are involved in mitochondrial energy metabolism (Wikipedia). Cardiolipin biosynthesis occurs mainly in the mitochondria, but there also exists an alternative synthesis route for CDP-diacylglycerol that takes place in the endoplasmic reticulum. This second route may supplement this pathway. All membrane-localized enzymes are coloured dark green in the image. First, dihydroxyacetone phosphate (or glycerone phosphate) from glycolysis is used by the cytosolic enzyme glycerol-3-phosphate dehydrogenase [NAD(+)] to synthesize sn-glycerol 3-phosphate. Second, the mitochondrial outer membrane enzyme glycerol-3-phosphate acyltransferase esterifies an acyl-group to the sn-1 position of sn-glycerol 3-phosphate to form 1-acyl-sn-glycerol 3-phosphate (lysophosphatidic acid or LPA). Third, the enzyme 1-acyl-sn-glycerol-3-phosphate acyltransferase converts LPA into phosphatidic acid (PA or 1,2-diacyl-sn-glycerol 3-phosphate) by esterifying an acyl-group to the sn-2 position of the glycerol backbone. PA is then transferred to the inner mitochondrial membrane to continue cardiolipin synthesis. Fourth, magnesium-dependent phosphatidate cytidylyltransferase catalyzes the conversion of PA into CDP-diacylglycerol. Fifth, CDP-diacylglycerol--glycerol-3-phosphate 3-phosphatidyltransferase synthesizes phosphatidylglycerophosphate (PGP). Sixth, phosphatidylglycerophosphatase and protein-tyrosine phosphatase dephosphorylates PGP to form phosphatidylglycerol (PG). Last, cardiolipin synthase catalyzes the synthesis of cardiolipin by transferring a phosphatidyl group from a second CDP-diacylglycerol to PG. It requires a divalent metal cation cofactor.

## Proteins
Glycerol-3-phosphate dehydrogenase [NAD(+)], cytoplasmic (Gpd1, P13707); Glycerol-3-phosphate dehydrogenase [NAD(+)], cytoplasmic (Gpd1, Q5DTS5); 1-Acyl-sn-glycerol-3-phosphate acyltransferase epsilon (Agpat5, Q9D1E8); 1-acyl-sn-glycerol-3-phosphate acyltransferase epsilon (Agpat5, Q8CGN6); Phosphatidate cytidylyltransferase 2 (Cds2, Q99L43); Phosphatidate cytidylyltransferase 2 (Cds2, Q6NSU1); CDP-diacylglycerol--glycerol-3-phosphate 3-phosphatidyltransferase, mitochondrial (Pgs1, Q8BHF7); CDP-diacylglycerol--glycerol-3-phosphate 3-phosphatidyltransferase, mitochondrial (Pgs1, Q8R4R7); Phosphatidylglycerophosphatase and protein-tyrosine phosphatase 1 (Ptpmt1, Q66GT5); Phosphatidylglycerophosphatase and protein-tyrosine phosphatase 1 (Ptpmt1, Q9D622); Glycerol-3-phosphate acyltransferase; Cardiolipin synthase

## Genes in the diagram
Gpam, Crls1

## Metabolites
(9Z,11Z)-Octadecadienoyl-CoA; Anteisotridecanoyl-CoA; CDP-DG(a-13:0/18:2(9Z,11Z)); Coenzyme A; Cytidine monophosphate; Cytidine triphosphate; Dihydroxyacetone phosphate; Glycerol 3-phosphate; Hydrogen Ion; LysoPA(a-13:0/0:0); NAD; NADH; PA(a-13:0/18:2(9Z,11Z)); PG(16:0/16:0); PGP(a-13:0/18:2(9Z,11Z)); Phosphate; Pyrophosphate; Water

## Reactions among these elements
1. Dihydroxyacetone phosphate + NADH => Glycerol 3-phosphate + NAD; catalyst: Glycerol-3-phosphate dehydrogenase [NAD(+)], cytoplasmic (Gpd1)
2. Anteisotridecanoyl-CoA + Glycerol 3-phosphate => Coenzyme A + LysoPA(a-13:0/0:0); catalyst: Glycerol-3-phosphate acyltransferase
3. LysoPA(a-13:0/0:0) + (9Z,11Z)-Octadecadienoyl-CoA => PA(a-13:0/18:2(9Z,11Z)) + Coenzyme A; catalyst: 1-Acyl-sn-glycerol-3-phosphate acyltransferase epsilon
4. Cytidine triphosphate + PA(a-13:0/18:2(9Z,11Z)) => Pyrophosphate + CDP-DG(a-13:0/18:2(9Z,11Z)); catalyst: Phosphatidate cytidylyltransferase 2
5. CDP-DG(a-13:0/18:2(9Z,11Z)) + Glycerol 3-phosphate => PGP(a-13:0/18:2(9Z,11Z)) + Cytidine monophosphate; catalyst: CDP-diacylglycerol--glycerol-3-phosphate 3-phosphatidyltransferase, mitochondrial

## References
PMID 3027100, PMID 3755721, PMID 3015943, PMID 1721057, PMID 16682971, PMID 16141072